150 (SBRG/bigg_models): genome-scale metabolic model of an organism or community that the file does not name
File 150.xml in the GitHub repository SBRG/bigg_models.

The model has 2742 reactions, 2327 metabolites and 1332 genes. Metabolites by compartment: cytosol 1083, extracellular 769, periplasm 475.

Subsystems (reactions, genes):
- Exchange and demand reactions: 343, 0
- Transport, Inner Membrane: 323, 235
- Transport, Outer Membrane Porin: 271, 6
- Glycerophospholipid Metabolism: 246, 24
- Cofactor and Prosthetic Group Biosynthesis: 224, 179
- Alternate Carbon Metabolism: 188, 166
- Nucleotide Salvage Pathway: 141, 78
- Cell Envelope Biosynthesis: 132, 49
- Inorganic Ion Transport and Metabolism: 117, 74
- Lipopolysaccharide Biosynthesis / Recycling: 56, 43
- Exchange: 54, 6
- Membrane Lipid Metabolism: 52, 15
- Oxidative Phosphorylation: 51, 90
- Transport, Outer Membrane: 47, 25
- Arginine and Proline Metabolism: 41, 40
- Murein Recycling: 38, 29
- Unassigned: 28, 34
- Purine and Pyrimidine Biosynthesis: 26, 22
- Tyrosine, Tryptophan, and Phenylalanine Metabolism: 23, 24
- Transport: 23, 15
- tRNA Charging: 22, 23
- Glycolysis/Gluconeogenesis: 22, 32
- Threonine and Lysine Metabolism: 19, 19
- Transport Outer Membrane Porin: 19, 5
- Reactions with no subsystem: 16, 12
- Valine, Leucine, and Isoleucine Metabolism: 16, 15
- Murein Biosynthesis: 15, 10
- Citric Acid Cycle: 14, 21
- Cysteine Metabolism: 14, 25
- Methionine Metabolism: 14, 13
- Glycine and Serine Metabolism: 14, 14
- Pentose Phosphate Pathway: 12, 13
- Pyruvate Metabolism: 11, 38
- Alanine and Aspartate Metabolism: 10, 13
- Nitrogen Metabolism: 10, 15
- Histidine Metabolism: 10, 9
- Methylglyoxal Metabolism: 9, 8
- Folate Metabolism: 9, 10
- 4 hydroxyphenylacetate catabolism: 9, 8
- Anaplerotic Reactions: 8, 10
- Inner Membrane: 8, 1
- Transport Inner Membrane: 6, 3
- Glutamate Metabolism: 5, 8
- Glyoxylate Metabolism: 4, 4
- Alternate Carbon source: 4, 6
- Aromatic Acid Breakdown: 4, 8
- Lysine Metabolism: 3, 3
- 1 2 Propanediol Catabolism: 2, 2
- iron metabolism: 2, 2
- penicillin breakdown: 2, 4
- Lipopolysaccharide Biosynthesis Recycling: 2, 6
- Alternate Carbon metabolism: 1, 2
- Transport Outer Membrane: 1, 5
- Histidine metabolism: 1, 0
- Translation: 1, 1
- Glutamate metabolism: 1, 2
- Tyrosine metabolism: 1, 1
- Tryptophan metabolism: 1, 1
- Benzoate degradation: 1, 1
- Glycerolipid Metabolism: 1, 3
- siderophore biosynthesis: 1, 1
- purine metabolism: 1, 1

Biomass reaction Ec_biomass_iJO1366_WT_53p95M: 2.4e-05 Co2+ [cytosol] + 0.000223 2-Demethylmenaquinol 8 [cytosol] + 0.005381 two linked disacharide tetrapeptide murein units (uncrosslinked, middle of chain) [periplasm] + 2.5e-05 [2Fe-2S] iron-sulfur cluster [cytosol] + 0.025612 dGTP [cytosol] + 7e-06 molybdopterin guanine dinucleotide [cytosol] + 0.214798 L-Proline [cytosol] + 0.03327 Putrescine [cytosol] + 0.025612 dCTP [cytosol] + 0.154187 Glycogen [cytosol] + 0.282306 L-Isoleucine [cytosol] + 0.595297 Glycine [cytosol] + 0.18569 potassium [cytosol] + 0.012379 Ammonium [cytosol] + 0.006388 Fe2+ [cytosol] + 0.140101 UTP [cytosol] + 0.000605 two disacharide linked murein units, tripeptide crosslinked tetrapeptide (A2pm->D-ala) (middle of chain) [periplasm] + 0.411184 L-Valine [cytosol] + 54.12 ATP [cytosol] + 0.000223 Protoheme [cytosol] + 0.000223 Ubiquinol-8 [cytosol] + 0.001961 Phosphatidylglycerol (dioctadec-11-enoyl, n-C18:1) [periplasm] + 7e-06 molybdopterin cytosine dinucleotide [cytosol] + 0.000223 Siroheme [cytosol] + 7e-06 Molybdate [cytosol] + 0.001345 two linked disacharide tripeptide murein units (uncrosslinked, middle of chain) [periplasm] + 0.234232 L-Asparagine [cytosol] + 0.092056 L-Histidine [cytosol] + 0.008253 magnesium [cytosol] + 0.129799 CTP [cytosol] + 0.004892 Phosphatidylglycerol (dihexadecanoyl, n-C16:0) [periplasm] + 0.005707 Phosphatidylglycerol (dihexadecanoyl, n-C16:0) [cytosol] + 0.004952 Calcium [cytosol] + 0.333448 L-Lysine [cytosol] + 5.5e-05 Undecaprenyl diphosphate [cytosol] + 0.005448 two disacharide linked murein units, tetrapeptide corsslinked tetrapeptide (A2pm->D-ala) (middle of chain) [periplasm] + 0.012747 phosphatidylethanolamine (dioctadec-11-enoyl, n-C18:1) [periplasm] + 0.133993 L-Tyrosine [cytosol] + 0.000223 Thiamine diphosphate [cytosol] + 0.000335 Nicotinamide adenine dinucleotide phosphate - reduced [cytosol] + 0.024805 dATP [cytosol] + 0.255712 L-Glutamate [cytosol] + 0.000223 5-Methyltetrahydrofolate [cytosol] + 0.000223 10-Formyltetrahydrofolate [cytosol] + 3.1e-05 Malonyl-CoA [cytosol] + 0.000279 Acetyl-CoA [cytosol] + 0.007428 Fe3+ [cytosol] + 0.024805 dTTP [cytosol] + 0.000658 Mn2+ [cytosol] + 0.00229 cardiolipin (tetrahexadec-9-enoyl, n-C16:1) [periplasm] + 0.000223 Menaquinol 8 [cytosol] + 4.5e-05 Nicotinamide adenine dinucleotide - reduced [cytosol] + 0.000307 nickel [cytosol] + 0.000223 Adenosylcobalamin [cytosol] + 0.000223 Pyridoxal 5'-phosphate [cytosol] + 0.000223 Heme O [cytosol] + 0.004126 Sulfate [cytosol] + 0.000223 5,10-Methylenetetrahydrofolate [cytosol] + 0.088988 L-Cysteine [cytosol] + 0.003805 Phosphatidylglycerol (dihexadec-9-enoyl, n-C16:1) [periplasm] + 0.255712 L-Glutamine [cytosol] + 0.209121 GTP [cytosol] + 0.012366 phosphatidylethanolamine (dihexadecanoyl, n-C16:0) [cytosol] + 0.000168 Coenzyme A [cytosol] + 0.000324 Zinc [cytosol] + 0.002944 cardiolipin (tetrahexadecanoyl, n-C16:0) [periplasm] + 0.031798 phosphatidylethanolamine (dihexadecanoyl, n-C16:0) [periplasm] + 0.000673 three disacharide linked murein units (tetrapeptide crosslinked tetrapeptide (A2pm->D-ala) & tetrapeptide corsslinked tetrapeptide (A2pm->D-ala)) (middle of chain) [periplasm] + 0.000112 Nicotinamide adenine dinucleotide phosphate [cytosol] + 48.7529 H2O [cytosol] + 0.004439 Phosphatidylglycerol (dihexadec-9-enoyl, n-C16:1) [cytosol] + 0.024732 phosphatidylethanolamine (dihexadec-9enoyl, n-C16:1) [periplasm] + 2e-06 Biotin [cytosol] + 0.499149 L-Alanine [cytosol] + 0.000248 [4Fe-4S] iron-sulfur cluster [cytosol] + 0.000223 S-Adenosyl-L-methionine [cytosol] + 9.8e-05 Succinyl-CoA [cytosol] + 0.055234 L-Tryptophan [cytosol] + 0.000223 Riboflavin [cytosol] + 0.437778 L-Leucine [cytosol] + 0.004957 phosphatidylethanolamine (dioctadec-11-enoyl, n-C18:1) [cytosol] + 0.000223 chorismate [cytosol] + 0.246506 L-Threonine [cytosol] + 0.149336 L-Methionine [cytosol] + 0.000116 bis-molybdopterin guanine dinucleotide [cytosol] + 0.000223 Enterochelin [cytosol] + 0.001787 Nicotinamide adenine dinucleotide [cytosol] + 0.209684 L-Serine [cytosol] + 0.009618 phosphatidylethanolamine (dihexadec-9enoyl, n-C16:1) [cytosol] + 0.000674 Cu2+ [cytosol] + 3e-06 lipoate (protein bound) [cytosol] + 0.000223 5,6,7,8-Tetrahydrofolate [cytosol] + 0.234232 L-Aspartate [cytosol] + 0.004952 Chloride [cytosol] + 0.000223 Reduced glutathione [cytosol] + 0.180021 L-Phenylalanine [cytosol] + 0.28742 L-Arginine [cytosol] + 0.006744 Spermidine [cytosol] + 0.000223 Flavin adenine dinucleotide oxidized [cytosol] + 0.00118 cardiolipin (tetraoctadec-11-enoyl, n-C18:1) [periplasm] + 0.002288 Phosphatidylglycerol (dioctadec-11-enoyl, n-C18:1) [cytosol] + 0.008151 core oligosaccharide lipid A [extracellular] => 0.749831 Diphosphate [cytosol] + 53.95 ADP [cytosol] + 53.9459 Phosphate [cytosol] + 53.95 H+ [cytosol]

Biomass reaction Ec_biomass_iJO1366_core_53p95M: 0.221055 L-Proline [cytosol] + 0.013013 Ammonium [cytosol] + 2.6e-05 [2Fe-2S] iron-sulfur cluster [cytosol] + 0.027017 dGTP [cytosol] + 0.295792 L-Arginine [cytosol] + 2.5e-05 Co2+ [cytosol] + 0.027017 dCTP [cytosol] + 0.290529 L-Isoleucine [cytosol] + 0.000341 Zinc [cytosol] + 0.26316 L-Glutamine [cytosol] + 0.006715 Fe2+ [cytosol] + 0.019456 KDO(2)-lipid IV(A) [extracellular] + 0.144104 UTP [cytosol] + 0.343161 L-Lysine [cytosol] + 0.423162 L-Valine [cytosol] + 54.1248 ATP [cytosol] + 0.000223 Protoheme [cytosol] + 0.000223 Siroheme [cytosol] + 7e-06 Molybdate [cytosol] + 5.5e-05 Undecaprenyl diphosphate [cytosol] + 0.241055 L-Asparagine [cytosol] + 0.094738 L-Histidine [cytosol] + 0.008675 magnesium [cytosol] + 0.133508 CTP [cytosol] + 0.005205 Calcium [cytosol] + 0.253687 L-Threonine [cytosol] + 0.137896 L-Tyrosine [cytosol] + 0.000223 Thiamine diphosphate [cytosol] + 0.026166 dATP [cytosol] + 0.26316 L-Glutamate [cytosol] + 0.000223 10-Formyltetrahydrofolate [cytosol] + 0.007808 Fe3+ [cytosol] + 0.026166 dTTP [cytosol] + 0.000691 Mn2+ [cytosol] + 0.000223 Pyridoxal 5'-phosphate [cytosol] + 0.000323 nickel [cytosol] + 0.00026 [4Fe-4S] iron-sulfur cluster [cytosol] + 0.004338 Sulfate [cytosol] + 0.000223 5,10-Methylenetetrahydrofolate [cytosol] + 0.09158 L-Cysteine [cytosol] + 0.045946 phosphatidylethanolamine (dihexadecanoyl, n-C16:0) [periplasm] + 0.017868 phosphatidylethanolamine (dihexadecanoyl, n-C16:0) [cytosol] + 0.000576 Coenzyme A [cytosol] + 0.195193 potassium [cytosol] + 0.215096 GTP [cytosol] + 48.6015 H2O [cytosol] + 0.02106 phosphatidylethanolamine (dihexadec-9enoyl, n-C16:1) [periplasm] + 2e-06 Biotin [cytosol] + 0.513689 L-Alanine [cytosol] + 0.612638 Glycine [cytosol] + 0.000223 S-Adenosyl-L-methionine [cytosol] + 0.000447 Nicotinamide adenine dinucleotide phosphate [cytosol] + 0.056843 L-Tryptophan [cytosol] + 0.000223 Riboflavin [cytosol] + 0.013894 two disacharide linked murein units, pentapeptide crosslinked tetrapeptide (A2pm->D-ala) (middle of chain) [periplasm] + 0.450531 L-Leucine [cytosol] + 0.153686 L-Methionine [cytosol] + 0.000122 bis-molybdopterin guanine dinucleotide [cytosol] + 0.001831 Nicotinamide adenine dinucleotide [cytosol] + 0.215792 L-Serine [cytosol] + 0.054154 phosphatidylethanolamine (dihexadec-9enoyl, n-C16:1) [cytosol] + 0.000709 Cu2+ [cytosol] + 0.000223 5,6,7,8-Tetrahydrofolate [cytosol] + 0.241055 L-Aspartate [cytosol] + 0.005205 Chloride [cytosol] + 0.185265 L-Phenylalanine [cytosol] + 0.000223 Flavin adenine dinucleotide oxidized [cytosol] + 0.000223 2-Octaprenyl-6-hydroxyphenol [cytosol] => 53.95 ADP [cytosol] + 53.9457 Phosphate [cytosol] + 0.773903 Diphosphate [cytosol] + 53.95 H+ [cytosol]